AGORA2 Streptococcus sanguinis SK150, a genome-scale metabolic model of Streptococcus sanguinis SK150: subsystems with one or two reactions

Carbon fixation pathways in prokaryotes
1. 3-Hydroxypropionyl-CoA hydro-lyase
   3-hydroxypropanoyl-CoA(4-) <-> H2O + acryloyl-CoA(4-)  (cytosol)
   Genes: WP_002908889.1

Steroid metabolism
1. Acetyl-CoA:cortisol O-acetyltransferase
   Acetyl-CoA + cortisol <-> CoA + Hydrocortisone acetate  (cytosol)
   Genes: WP_002899011.1

Biotin metabolism
1. biotin-carboxyl-carrier-protein:carbon-dioxide ligase (ADP-forming)
   Holocarboxylase (biotin covalent bound to Lys residue of apoC) + ATP + Bicarbonate -> ADP + Carboxybiotin-carboxyl-carrier protein + H+ + phosphate  (cytosol)
   Genes: (unknown gene and HMPREF9383_RS03980 and HMPREF9383_RS08130 and HMPREF9383_RS08120) or WP_002908405.1

Atrazine degradation
1. biuret amidohydrolase
   Biuret + H2O <-> Allophanate + Ammonium  (cytosol)
   Genes: HMPREF9383_RS01405 or WP_032912376.1 or HMPREF9383_RS08925 or WP_002910562.1
2. Biuret amidohydrolase
   Biuret + H2O + H+ <-> CO2 + Ammonium + Urea  (cytosol)
   Genes: WP_032912376.1 or HMPREF9383_RS08925 or HMPREF9383_RS01405 or WP_002910562.1

C5-branched dibasic acid metabolism
1. (3S)-citryl-CoA oxaloacetate-lyase (acetyl-CoA-forming)
   (3S)-Citryl-CoA <-> Acetyl-CoA + H+ + Oxaloacetate  (cytosol)
   Genes: WP_002909073.1 or HMPREF9383_RS01185
2. methyloxaloacetate carboxy-lyase (2-oxobutanoate-forming)
   2-Oxobutanoate + CO2 <-> H+ + Methyloxaloacetate  (cytosol)
   Genes: HMPREF9383_RS00825 or WP_002910701.1

Toluene degradation
1. 4-Carboxymethyl-4-methylbut-2-en-1,4-olide methylmutase
   4-Methylmuconolactone <-> 3-Methylmuconolactone  (cytosol)
   Genes: WP_002908404.1

Nicotine degradation
1. 2,6-dihydroxypseudooxynicotine hydrolase
   2,6-Dihydroxypseudooxynicotine + H2O <-> 2,6-Dihydroxypyridine + 4-Methylaminobutyrate + H+  (cytosol)
   Genes: HMPREF9383_RS01470

Heparan sulfate degradation
1. B-galactosidase (Lactulose)
   H2O + Lactulose -> D-Fructose + D-Galactose  (cytosol)
   Genes: 888811.3.2147_15.peg

Ascorbate and aldarate metabolism
1. galactarate dehydratase, EC 4.2.1.42
   D-Galactarate -> 5-Dehydro-4-deoxy-D-glucarate + H2O  (cytosol)
   Genes: HMPREF9383_RS05780 or WP_002909476.1 or HMPREF9383_RS09610
2. L-Gulono-1,4-lactone lactonohydrolase
   L-gulono-1,4-lactone + H2O <-> L-gulonate + H+  (cytosol)
   Genes: WP_002908365.1

Bile acid metabolism
1. Glycodeoxycholate hydrolysis by bile salt hydrolase (EC 3.5.1.24)
   Glycodeoxycholic Acid + H2O -> deoxycholic acid + Glycine + H+  (extracellular space)
   Genes: HMPREF9383_RS03365 or WP_002909334.1 or WP_002909820.1
2. Taurodeoxycholate hydrolysis by bile salt hydrolase (EC 3.5.1.24)
   H2O + Taurodeoxycholic acid -> deoxycholic acid + Taurine  (extracellular space)
   Genes: WP_002909334.1 or WP_002909820.1 or HMPREF9383_RS03365

tRNA Charging
1. glutamyl-tRNA reductase, EC 1.2.1.70
   L-Glutamyl-tRNA(Glu) + H+ + NADPH -> L-Glutamate 1-semialdehyde + NADP+ + tRNA (Glu)  (cytosol)
   Genes: HMPREF9383_RS01535 or WP_002910529.1
2. Glutamyl-tRNA synthetase, EC 6.1.1.17
   ATP + L-glutamate + tRNA (Glu) -> AMP + L-Glutamyl-tRNA(Glu) + Diphosphate  (cytosol)
   Genes: HMPREF9383_RS09225

Geraniol degradation
1. geranial:NAD+ oxidoreductase
   H2O + NAD+ + trans-Citral <-> Geranic acid + 2 H+ + NADH  (cytosol)
   Genes: HMPREF9383_RS04900 or WP_032912451.1
2. 3-hydroxy-3-(4-methylpent-3-en-1-yl)glutaryl-CoA acetate-lyase
   3-Hydroxy-3-(4-methylpent-3-en-1-yl)glutaryl-CoA <-> 7-Methyl-3-oxo-6-octenoyl-CoA + Acetate  (cytosol)
   Genes: WP_002908446.1 or HMPREF9383_RS09930

Xylene degradation
1. 2-Hydroxy-6-oxo-7-methylocta-2,4-dienoate acylhydrolase
   2-Hydroxy-6-oxo-7-methylocta-2,4-dienoate + H2O <-> H+ + Isobutyrate, 2-Methylpropanoate + 2-Oxopent-4-enoate  (cytosol)
   Genes: HMPREF9383_RS01470
2. 2-hydroxymuconic semi-aldehyde (m-xylene)
   Acetate + H+ + 2-Oxopent-4-enoate <-> 2-Hydroxy-6-oxo-hept-2,4-dienoate + H2O  (cytosol)
   Genes: HMPREF9383_RS01470

Glycosphingolipid metabolism
1. Beta-Galactosidase, EC 3.2.1.23
   gibberellin A1(1-) + H2O -> GA2 + D-Galactose  (cytosol)
   Genes: HMPREF9383_RS00580 or HMPREF9383_RS10025 or WP_002910763.1 or WP_032912356.1

Arachidonic acid metabolism
1. Glutathione Peroxidase, EC 1.11.1.9
   5(S)-HPETE(1-) + 2 Reduced glutathione -> 5(S)-HETE + Oxidized glutathione + H2O  (cytosol)
   Genes: WP_002909335.1

Biosynthesis of siderophore group nonribosomal peptides
1. isochorismatase, EC 3.3.2.1
   H2O + Isochorismate -> 2,3-Dihydro-2,3-dihydroxybenzoate + Pyruvate  (cytosol)
   Genes: WP_002910427.1 or WP_002908592.1

Histone phosphorylation
1. [Protein]-L-serine epimerase
   Protein serine <-> [Protein]-D-serine  (cytosol)
   Genes: HMPREF9383_RS07450 or WP_002909088.1
2. ATP:protein-L-histidine N(pi)-phosphotransferase
   ATP + Protein histidine -> ADP + H+ + Protein N-pros-phosphohistidine  (cytosol)
   Genes: WP_002910464.1 or DQM63_RS10520 [WP_002901705.1] or HMPREF9383_RS00240

Limonene and pinene degradation
1. cis-2-Methyl-5-isopropylhexa-2,5-dienal dehydrogenase
   cis-2-Methyl-5-isopropylhexa-2,5-dienal + H2O + NAD+ <-> cis-2-Methyl-5-isopropylhexa-2,5-dienoic acid + 2 H+ + NADH  (cytosol)
   Genes: HMPREF9383_RS04900 or WP_032912451.1
2. trans-2-Methyl-5-isopropylhexa-2,5-dienal dehydrogenase
   H2O + NAD+ + trans-2-Methyl-5-isopropylhexa-2,5-dienal <-> 2 H+ + NADH + trans-2-Methyl-5-isopropylhexa-2,5-dienoic acid  (cytosol)
   Genes: WP_032912451.1 or HMPREF9383_RS04900

Primary amine metabolism
1. N-Methyl-2-oxoglutaramate methylamidohydrolase
   H2O + N-Methyl-2-oxoglutaramate <-> 2-Oxoglutarate + methylammonium  (cytosol)
   Genes: WP_002908402.1 or WP_009660204.1

Oxalate metabolism
1. Oxalate:CoA ligase (AMP-forming), EC 6.2.1.8
   ATP + CoA + H+ + oxalate(2-) <-> AMP + oxalyl-CoA + Diphosphate  (cytosol)
   Genes: HMPREF9383_RS01435

Cyanoamino acid metabolism
1. (Z)-phenylacetaldehyde-oxime hydro-lyase
   (Z)-Phenylacetaldehyde oxime <-> Benzyl cyanide + H2O  (cytosol)
   Genes: WP_032912523.1 or HMPREF9383_RS01835

Oxidative phosphorylation
1. Inorganic Diphosphatase, EC 3.6.1.1
   H2O + Diphosphate -> H+ + 2 phosphate  (cytosol)
   Genes: WP_002909135.1 or HMPREF9383_RS07285

Lipoate metabolism
1. RE1944, EC 2.3.1.65
   ATP + Lipoate <-> lipoyl-AMP(1-) + Diphosphate  (cytosol)
   Genes: HMPREF9383_RS04805

Isoquinoline alkaloid biosynthesis
1. (R)-reticuline:NADP+ oxidoreductase
   1,2-Dehydroreticulinium + NADPH <-> NADP+ + (R)-Reticuline  (cytosol)
   Genes: DQM63_RS02545 [WP_002901082.1]

Carbon fixation in photosynthetic organisms
1. Sedoheptulose 1,7-bisphosphate 1-phosphohydrolase
   H2O + Sedoheptulose 1,7-bisphosphate -> phosphate + Sedoheptulose 7-phosphate  (cytosol)
   Genes: HMPREF9383_RS05895

Selenoamino acid metabolism
1. Se-Adenosylselenohomocysteine Hydrolase, EC 3.3.1.1
   H2O + Se-Adenosylselenohomocysteine -> Adenosine + Selenohomocysteine  (cytosol)
   Genes: WP_002908592.1 or WP_002910427.1

ROS detoxification
1. Superoxide Dismutase, EC 1.15.1.1
   2 H+ + 2 superoxide -> Hydrogen peroxide + O2  (cytosol)
   Genes: HMPREF9383_RS02690
2. hydrogen peroxide reductase (thioredoxin), EC 1.11.1.7
   Hydrogen peroxide + Reduced thioredoxin -> 2 H2O + Oxidized thioredoxin  (cytosol)
   Genes: HMPREF9383_RS00935 or WP_002909791.1 or WP_002909783.1 or HMPREF9383_RS08870

Taurine and hypotaurine metabolism
1. Hypotaurine:NAD+ Oxidoreductase
   H2O + Hypotaurine + NAD+ <-> H+ + NADH + Taurine  (cytosol)
   Genes: WP_032912417.1
2. L-arginine:taurine amidinotransferase
   L-arginine + Taurine <-> Ornithine + Taurocyamine  (cytosol)
   Genes: HMPREF9383_RS00645 or WP_032912565.1 or HMPREF9383_RS08895

Others
1. triphosphoribosyl-dephospho-CoA synthase
   ATP + Dephospho-CoA + H+ <-> Adenine + 2-(5-triphosphoribosyl)-3-dephospho-CoA  (cytosol)
   Genes: WP_002894672.1 or WP_002908710.1 or WP_002901456.1 or HMPREF9383_RS05495 or HMPREF9383_RS07210
2. Peptide-methionine thioredoxin-disulfide S-oxidoreductase
   H2O + Peptide-L-methionine + Oxidized thioredoxin <-> Peptide-L-methionine (R)-S-oxide + Reduced thioredoxin  (cytosol)
   Genes: HMPREF9383_RS04560 or WP_002909789.1 or WP_002910666.1 or HMPREF9383_RS00995

CoA catabolism
1. ATP:Pantothenate 4-Phosphotransferase, EC 2.7.1.33
   N-[(R)-pantothenoyl]-L-cysteinate + ATP <-> N-((R)-4-Phosphopantothenoyl)-L-cysteine + ADP + H+  (cytosol)
   Genes: HMPREF9383_RS04145

Bile acid synthesis
1. Alcohol Dehydrogenase Bile Acid Biosynthesis
   NAD+ + 5beta-cholestane-3alpha,7alpha,26-triol <-> H+ + NADH + 3alpha,7alpha-dihydroxy-5beta-cholestan-26-al  (cytosol)
   Genes: HMPREF9383_RS08050 or HMPREF9383_RS01680 or HMPREF9383_RS03635 or WP_002896393.1 or HMPREF9383_RS09945